One subsystem of AGORA2 Enterococcus faecium EnGen0314, a genome-scale metabolic model of Enterococcus faecium EnGen0314, version 2.01: 9 reactions and 6 genes.

- H+ + 2 Pyruvate → (S)-2-Acetolactate + CO2 in the cytosol. acetolactate synthase (EC 2.2.1.6), encoded by WP_002289620.1.
- H+ + Pyruvate + Thiamine diphosphate → CO2 + Hydroxy ethyl Thiamin diphosphate in the cytosol. pyruvatethiamin diphosphate acetaldehydetransferase (EC 2.2.1.6), encoded by UKE_RS11555 or (UKE_RS14110 and UKE_RS14105) or WP_002289620.1.
- 2-Oxoglutarate + L-isoleucine ⇌ 3-methyl-2-oxopentanoate + L-glutamate in the cytosol. Isoleucine Transaminase (EC 2.6.1.42), encoded by 1158646.3.1678_18.peg.
- 3-methyl-2-oxopentanoate + CoA + NAD+ → 2-methylbutanoyl-CoA(4-) + CO2 + NADH in the cytosol. 2-oxoisovalerate dehydrogenase (acylating; 3-methyl-2-oxopentanoate) (EC 1.2.1.25), no gene assigned.
- 2-Oxoglutarate + L-leucine ⇌ 4-methyl-2-oxopentanoate + L-glutamate in the cytosol. Leucine Transaminase (EC 2.6.1.42, 2.6.1.6, 2.6.1.67), encoded by 1158646.3.1678_18.peg.
- 4-methyl-2-oxopentanoate + CoA + NAD+ ⇌ CO2 + Isovaleryl-CoA + NADH in the cytosol. 2-oxoisovalerate dehydrogenase (acylating; 4-methyl-2-oxopentaoate) (EC 1.2.1.25), no gene assigned.
- 2-Oxoglutarate + L-valine ⇌ 3-methyl-2-oxobutanoate + L-glutamate in the cytosol. Valine Transaminase (EC 2.6.1.42, 2.6.1.6), encoded by 1158646.3.1678_18.peg.
- S-Acetyldihydrolipoamide + Thiamine diphosphate → Hydroxy ethyl Thiamin diphosphate + lipoamide in the cytosol. Lipoamide synthase (EC 1.2.4.1), encoded by UKE_RS14105 and UKE_RS14110.
- H+ + L-valine ⇌ CO2 + Isobutylamine in the cytosol. L-Valine carboxy-lyase, encoded by E6A31_RS02680 [WP_002293608.1].

Subsystem: Valine, leucine, and isoleucine metabolism